A KEGG organism pathway
Organism: Acinetobacter baumannii BJAB0715 (Prokaryotes > Bacteria > other Gammaproteobacteria > Acinetobacter)
Derived from the reference map by orthology, which does not show that the pathway is active here.

[Interactions and regulation (reference wiring, genes placed by orthology)]
- Orthophosphate is linked to BJAB0715_03766 [phoR] (relation type not given).
- BJAB0715_03766 [phoR] activates BJAB0715_03765 [phoB] by phosphorylation.
- Potassium cation is linked to BJAB0715_03583 [envZ] (relation type not given).
- BJAB0715_03583 [envZ] activates BJAB0715_03582 [ompR] by phosphorylation.
- BJAB0715_00740 [rstB] activates BJAB0715_00739 [rstA] by phosphorylation.
- BJAB0715_01333 [csrA] induces expression of BJAB0715_00618 [barA].
- BJAB0715_00618 [barA] activates BJAB0715_00284 [uvrY] by phosphorylation.
- Copper is linked to BJAB0715_02597 [cusS] (relation type not given).
- BJAB0715_02597 [cusS] activates BJAB0715_02598 [cusR] by phosphorylation.
- BJAB0715_03283 [baeS] activates BJAB0715_03282 [baeR] by phosphorylation.
- L-Noradrenaline/L-Adrenaline activates BJAB0715_03129 [qseC].
- BJAB0715_03129 [qseC] activates BJAB0715_03130 [qseB] by phosphorylation.
- Potassium cation activates BJAB0715_02521 [kdpD]/BJAB0715_02523 [kdpD].
- BJAB0715_02521 [kdpD]/BJAB0715_02523 [kdpD] activates BJAB0715_02520 [kdpE] by phosphorylation.
- BJAB0715_02520 [kdpE] induces expression of BJAB0715_02526 [kdpA], BJAB0715_02525 [kdpB] and BJAB0715_02524 [kdpC].
- Nitrogen is linked to BJAB0715_02248 [glnL] (relation type not given).
- BJAB0715_02248 [glnL] activates BJAB0715_02249 [glnG] by phosphorylation.
- BJAB0715_02249 [glnG] induces expression of BJAB0715_02756 [glnA].
- BJAB0715_00283 [pilS] activates the complex of BJAB0715_00282 [pilR] + BJAB0715_00670 [rpoN] by phosphorylation.
- The complex of BJAB0715_00282 [pilR] + BJAB0715_00670 [rpoN] induces expression of BJAB0715_03537 [pilA].
- L-Noradrenaline/L-Adrenaline is linked to BJAB0715_03129 [qseC] (relation type not given).
- The complex of BJAB0715_03211 [pilJ] + BJAB0715_03212 [pilI] activates BJAB0715_03214 [pilG] and BJAB0715_03213 [pilH] by phosphorylation.
- BJAB0715_00307 [algZ] activates BJAB0715_00308 [algR] by phosphorylation.

[Genes]
- BJAB0715_03766: Signal transduction histidine kinase [K07636; EC 2.7.13.3]
- BJAB0715_03765: Response regulators consisting of a CheY-like receiver domain and a winged-helix DNA-binding domain protein [K07657]
- BJAB0715_03052: Phosphodiesterase/alkaline phosphatase D [K01113; EC 3.1.3.1]
- BJAB0715_02835: ABC-type phosphate transport system, periplasmic component [K02040]
- BJAB0715_03583: Signal transduction histidine kinase [K07638; EC 2.7.13.3]
- BJAB0715_03582: Response regulators consisting of a CheY-like receiver domain and a winged-helix DNA-binding domain protein [K07659]
- BJAB0715_00740: Signal transduction histidine kinase [K07639; EC 2.7.13.3]
- BJAB0715_00739: Response regulators consisting of a CheY-like receiver domain and a winged-helix DNA-binding domain protein [K07661]
- BJAB0715_02930: Trypsin-like serine protease, typically periplasmic, containing C-terminal PDZ domain [K04771; EC 3.4.21.107]
- BJAB0715_03283: Signal transduction histidine kinase [K07642; EC 2.7.13.3]
- BJAB0715_03282: Response regulators consisting of a CheY-like receiver domain and a winged-helix DNA-binding domain protein [K07664]
- BJAB0715_02597: Signal transduction histidine kinase [K07644; EC 2.7.13.3]
- BJAB0715_02598: Response regulators consisting of a CheY-like receiver domain and a winged-helix DNA-binding domain protein [K07665]
- BJAB0715_03129: Signal transduction histidine kinase [K07645; EC 2.7.13.3]
- BJAB0715_03130: Response regulators consisting of a CheY-like receiver domain and a winged-helix DNA-binding domain protein [K07666]
- BJAB0715_02521: Osmosensitive K+ channel histidine kinase [K07646; EC 2.7.13.3]
- BJAB0715_02523: Osmosensitive K+ channel histidine kinase [K07646; EC 2.7.13.3]
- BJAB0715_02520: Response regulators consisting of a CheY-like receiver domain and a winged-helix DNA-binding domain protein [K07667]
- BJAB0715_02526: K+-transporting ATPase, A chain [K01546]
- BJAB0715_02525: High-affinity K+ transport system, ATPase chain B [K01547; EC 7.2.2.6]
- BJAB0715_02524: K+-transporting ATPase, c chain [K01548]
- BJAB0715_00016: ATPase involved in DNA replication initiation [K02313]
- BJAB0715_01093: Outer membrane receptor for ferrienterochelin and colicins [K19611]
- BJAB0715_00186: Malic enzyme [K00027; EC 1.1.1.38]
- BJAB0715_00307: putative signal transduction protein with a C-terminal ATPase domain [K08082; EC 2.7.13.3]
- BJAB0715_00308: Response regulator of the LytR/AlgR family [K08083]
- BJAB0715_00618: Signal transduction histidine kinase [K07678; EC 2.7.13.3]
- BJAB0715_00284: Response regulator containing a CheY-like receiver domain and an HTH DNA-binding domain [K07689]
- BJAB0715_01333: Carbon storage regulator (could also regulate swarming and quorum sensing) [K03563]
- BJAB0715_02398: putative secreted protein [K27078]
- BJAB0715_02401: putative secreted protein [K27078]
- BJAB0715_02611: putative secreted protein [K27078]
- BJAB0715_02614: hypothetical protein [K27078]
- BJAB0715_02616: putative secreted protein [K27078]
- BJAB0715_02400: P pilus assembly protein, chaperone PapD [K07346]
- BJAB0715_02613: P pilus assembly protein, chaperone PapD [K07346]
- BJAB0715_01732: P pilus assembly protein, porin PapC [K07347]
- BJAB0715_01999: P pilus assembly protein, porin PapC [K07347]
- BJAB0715_02399: P pilus assembly protein, porin PapC [K07347]
- BJAB0715_02612: P pilus assembly protein, porin PapC [K07347]
- BJAB0715_01694: UTP:GlnB (protein PII) uridylyltransferase [K00990; EC 2.7.7.59]
- BJAB0715_02248: Signal transduction histidine kinase, nitrogen specific [K07708; EC 2.7.13.3]
- BJAB0715_02249: Response regulator containing CheY-like receiver, AAA-type ATPase, and DNA-binding domains [K07712]
- BJAB0715_02756: Glutamine synthetase [K01915; EC 6.3.1.2]
- BJAB0715_01952: Short chain fatty acids transporter [K02106]
- BJAB0715_01951: Acetyl-CoA acetyltransferase [K00626; EC 2.3.1.9]
- BJAB0715_02313: Acetyl-CoA acetyltransferase [K00626; EC 2.3.1.9]
- BJAB0715_03242: Acetyl-CoA acetyltransferase [K00626; EC 2.3.1.9]
- BJAB0715_03252: Acetyl-CoA acetyltransferase [K00626; EC 2.3.1.9]
- BJAB0715_01049: Na+/H+-dicarboxylate symporters [K11103]
- BJAB0715_02578: Na+/H+-dicarboxylate symporters [K11103]
- BJAB0715_02679: Na+/H+-dicarboxylate symporters [K11103]
- BJAB0715_00283: Signal transduction histidine kinase [K02668; EC 2.7.13.3]
- BJAB0715_00282: Response regulator containing CheY-like receiver, AAA-type ATPase, and DNA-binding domains [K02667]
- BJAB0715_00670: DNA-directed RNA polymerase specialized sigma subunit, sigma54-like protein [K03092]
- BJAB0715_03537: Tfp pilus assembly protein, major pilin PilA [K02650]
- BJAB0715_03211: Methyl-accepting chemotaxis protein [K02660]
- BJAB0715_03212: Chemotaxis signal transduction protein [K02659]
- BJAB0715_03214: CheY-like receiver protein [K02657]
- BJAB0715_03213: CheY-like receiver protein [K02658]
- BJAB0715_01716: ABC-type polar amino acid transport system, ATPase component [K10004; EC 7.4.2.1]
- BJAB0715_01715: ABC-type amino acid transport system, permease component [K10002]
- BJAB0715_01714: ABC-type amino acid transport system, permease component [K10003]
- BJAB0715_01713: ABC-type amino acid transport/signal transduction systems, periplasmic component/domain protein [K10001]
- BJAB0715_01686: L-asparaginase/archaeal Glu-tRNAGln amidotransferase subunit D [K05597; EC 3.5.1.38]
- BJAB0715_01343: cAMP-binding proteins - catabolite gene activator and regulatory subunit of cAMP-dependent protein kinase [K10914]
- BJAB0715_01701: cAMP-binding proteins - catabolite gene activator and regulatory subunit of cAMP-dependent protein kinase [K10914]
- BJAB0715_01076: Glutaminase [K01425; EC 3.5.1.2]
- BJAB0715_01657: Cytochrome bd-type quinol oxidase, subunit 1 [K00425; EC 7.1.1.7]
- BJAB0715_02187: Cytochrome bd-type quinol oxidase, subunit 1 [K00425; EC 7.1.1.7]
- BJAB0715_01656: Cytochrome bd-type quinol oxidase, subunit 2 [K00426; EC 7.1.1.7]
- BJAB0715_02188: Cytochrome bd-type quinol oxidase, subunit 2 [K00426; EC 7.1.1.7]
- BJAB0715_00303: Outer membrane protein [K12340]
- BJAB0715_02990: Outer membrane protein [K12340]
- BJAB0715_00092: Periplasmic protein involved in polysaccharide export [K01991]
- BJAB0715_00091: Protein-tyrosine-phosphatase [K25307; EC 3.1.3.48]
- BJAB0715_02300: Protein-tyrosine-phosphatase [K25307; EC 3.1.3.48]
- BJAB0715_00090: ATPases involved in chromosome partitioning [K16692; EC 2.7.10.3]
- BJAB0715_02895: UDP-N-acetylglucosamine 2-epimerase [K01791; EC 5.1.3.14]
- BJAB0715_03297: UDP-N-acetylglucosamine 2-epimerase [K01791; EC 5.1.3.14]
- BJAB0715_00157: N-acyl-L-homoserine lactone synthetase [K13061; EC 2.3.1.184]
- BJAB0715_01026: Fe2+-dicitrate sensor, membrane component [K07165]

This pathway is Two-component system - Acinetobacter baumannii BJAB0715.
KEGG pathway abab02020
Class: Environmental Information Processing > Signal transduction
